One subsystem of AGORA2 Escherichia coli DEC4D, a genome-scale metabolic model of Escherichia coli DEC4D, version 2.01: 5 reactions and 9 genes.

reaction | equation | compartment | EC | gene rule | PMID
Propanoate:CoA ligase (AMP-forming) irreversible | ATP + H+ + Propionate -> Propinol adenylate + Diphosphate | cytosol | - | BC60_RS02535 or WP_000078217.1 | -
Propinol Adenylate:Coa Ligase (AMP-Forming) Ec:6.2.1.17 Ec:6.2.1.1 | Propinol adenylate + CoA <-> AMP + H+ + Propanoyl-CoA | cytosol | 6.2.1.17 | WP_000078217.1 or BC60_RS02535 | -
ATP:(R)-Glycerate 3-Phosphotransferase Ec:2.7.1.31 | ATP + D-glycerate -> 3-Phospho-D-glycerate + ADP + H+ | cytosol | 2.7.1.31 | (WP_000706350.1 or WP_001301934.1 or BC60_RS22415) or (BC60_RS14890 or WP_001302086.1 or BC60_RS10955) | -
Isocitrate:NADP+ Oxidoreductase (Decarboxylating) Ec:1.1.1.42 | Isocitrate + NADP+ <-> oxalatosuccinate(3-) + H+ + NADPH | cytosol | 1.1.1.42 | BC60_RS17765 | -
Oxalosuccinate:NADP+ Oxidoreductase (Decarboxylating) Ec:1.1.1.42 | oxalatosuccinate(3-) + H+ -> 2-Oxoglutarate + CO2 | cytosol | 1.1.1.42 | BC60_RS17765 | -

Genes: BC60_RS17765, WP_000078217.1, BC60_RS02535, WP_000706350.1, WP_001301934.1, BC60_RS22415, BC60_RS14890, WP_001302086.1, BC60_RS10955

Subsystem: Unassigned